Model Exported from COBRA Toolbox (hongzhonglu/yeast_GEM_multi_omics_analysis): Histidine metabolism
Organism: Saccharomyces cerevisiae S288C
11 reactions and 8 genes.

1. ATP phosphoribosyltransferase
   ATP + PRPP → 5-phosphoribosyl-ATP + diphosphate  (cytoplasm)
   Genes: HIS1

2. phosphoribosyl-ATP pyrophosphatase
   5-phosphoribosyl-ATP + H2O → 1-(5-phosphoribosyl)-5'-AMP + diphosphate + H+  (cytoplasm)
   Genes: HIS4

3. phosphoribosyl-AMP cyclohydrolase
   1-(5-phosphoribosyl)-5'-AMP + H2O → 1-(5-phospho-D-ribosyl)-5-[(5-phospho-D-ribosylamino)methylideneamino]imidazole-4-carboxamide  (cytoplasm)
   Genes: HIS4

4. 1-(5-phosphoribosyl)-5-[(5-phosphoribosylamino)methylideneamino)imidazole-4-carboxamide isomerase
   1-(5-phospho-D-ribosyl)-5-[(5-phospho-D-ribosylamino)methylideneamino]imidazole-4-carboxamide → 5-[(5-phospho-1-deoxy-D-ribulos-1-ylamino)methylideneamino]-1-(5-phospho-D-ribosyl)imidazole-4-carboxamide  (cytoplasm)
   Genes: HIS6

5. Imidazole-glycerol-3-phosphate synthase
   5-[(5-phospho-1-deoxy-D-ribulos-1-ylamino)methylideneamino]-1-(5-phospho-D-ribosyl)imidazole-4-carboxamide + L-glutamine → AICAR + D-erythro-1-(imidazol-4-yl)glycerol 3-phosphate + H+ + L-glutamate  (cytoplasm)
   Genes: HIS7

6. imidazoleglycerol-phosphate dehydratase
   D-erythro-1-(imidazol-4-yl)glycerol 3-phosphate → 3-(imidazol-4-yl)-2-oxopropyl dihydrogen phosphate + H2O  (cytoplasm)
   Genes: HIS3

7. histidinol-phosphate transaminase
   3-(imidazol-4-yl)-2-oxopropyl dihydrogen phosphate + L-glutamate → 2-oxoglutarate + L-histidinol phosphate  (cytoplasm)
   Genes: HIS5

8. histidinol-phosphatase
   H2O + L-histidinol phosphate → L-histidinol + phosphate  (cytoplasm)
   Genes: HIS2

9. histidinol dehydrogenase
   H2O + L-histidinol + 2 NAD → 3 H+ + L-histidine + 2 NADH  (cytoplasm)
   Genes: HIS4

10. raffinose invertase
   H2O + raffinose → D-fructose + melibiose  (cytoplasm)
   Note: model.S(612,2007) curated (PR #222)

11. Imidazole acetaldehyde:NAD+ oxidoreductase
   H2O + NAD + Imidazole-4-acetaldehyde ⇌ 2 H+ + NADH + Imidazole-4-acetate  (cytoplasm)
   Genes: HFD1
   Note: added after new annotation (PR #142) | model.S(601,3660) curated (PR #222)

Genes: HIS6, HIS1, HIS4, HIS2, HIS5, HIS7, HIS3, HFD1